One carbon pool by folate in Clostridium acetobutylicum (strain EA 2018)
Subsystem of Path2Models BMID000000142529, a genome-scale metabolic model of Clostridium acetobutylicum (strain EA 2018). It holds 20 reactions and 13 genes.
The model assigns no subsystems; reactions are grouped by the KEGG pathway of their KEGG reaction, so a group may be only a fragment of its pathway. Arrows are two-way because the pipeline did not curate directions.

1. 5,10-Methylenetetrahydrofolate:dUMP C-methyltransferase (MNXR5095_i), EC 2.1.1.45
   (6R)-5,10-methylenetetrahydrofolate + dUMP <-> dTMP + dihydrofolate(2-)  (intracellular)
   Genes: CEA_G3009

2. 5,6,7,8-tetrahydrofolate:NAD+ oxidoreductase (MNXR14705_i), EC 1.5.1.3
   H(+) + NADH(2-) + dihydrofolate(2-) <-> (6S)-5,6,7,8-tetrahydrofolate + NAD(+)  (intracellular)
   Genes: CEA_G3010

3. dihydrofolate:NAD+ oxidoreductase (MNXR14999_i), EC 1.5.1.3
   H(+) + NADH(2-) + folate <-> dihydrofolate(2-) + NAD(+)  (intracellular)
   Genes: CEA_G3010

4. 5,6,7,8-tetrahydrofolate:NADP+ oxidoreductase (MNXR1561_i), EC 1.5.1.3
   H(+) + dihydrofolate(2-) + NADPH <-> NADP(+) + (6S)-5,6,7,8-tetrahydrofolate  (intracellular)
   Genes: CEA_G3010

5. dihydrofolate:NADP+ oxidoreductase (MNXR2269_i), EC 1.5.1.3
   H(+) + NADPH + folate <-> dihydrofolate(2-) + NADP(+)  (intracellular)
   Genes: CEA_G3010

6. 5,10-methylenetetrahydrofolate:NADP+ oxidoreductase (MNXR3642_i), EC 1.5.1.5
   (6R)-5,10-methylenetetrahydrofolate + NADP(+) <-> (6R)-5,10-methenyltetrahydrofolate + NADPH  (intracellular)
   Genes: CEA_G2097

7. R04326 (MNXR15637_i), EC 2.1.2.2
   H2O + N(1)-(5-phospho-D-ribosyl)glycinamide(1-) + (6R)-5,10-methenyltetrahydrofolate <-> 2 H(+) + N(2)-formyl-N(1)-(5-phospho-D-ribosyl)glycinamide(2-) + (6S)-5,6,7,8-tetrahydrofolate  (intracellular)
   Genes: CEA_G1409

8. 10-Formyltetrahydrofolate:5'-phosphoribosylglycinamide formyltransferase (MNXR2551_i), EC 2.1.2.2
   H(+) + N(2)-formyl-N(1)-(5-phospho-D-ribosyl)glycinamide(2-) + (6S)-5,6,7,8-tetrahydrofolate <-> 10-formyltetrahydrofolate(2-) + N(1)-(5-phospho-D-ribosyl)glycinamide(1-)  (intracellular)
   Genes: CEA_G1409 or CEA_G1410 or CEA_G2459 or CEA_G3205

9. 10-Formyltetrahydrofolate:5'-phosphoribosyl-5-amino-4-imidazolecarboxamide formyltransferase (MNXR588_i), EC 2.1.2.3
   10-formyltetrahydrofolate(2-) + 5-amino-1-(5-phospho-D-ribosyl)imidazole-4-carboxamide(2-) <-> 5-formamido-1-(5-phospho-D-ribosyl)imidazole-4-carboxamide(2-) + (6S)-5,6,7,8-tetrahydrofolate  (intracellular)
   Genes: CEA_G1410 or CEA_G2459 or CEA_G1409 or CEA_G3205

10. 5,10-Methylenetetrahydrofolate:glycine hydroxymethyltransferase (MNXR2619_i), EC 2.1.2.1
   (6R)-5,10-methylenetetrahydrofolate + H2O + glycine <-> L-serine + (6S)-5,6,7,8-tetrahydrofolate  (intracellular)
   Genes: CEA_G2279

11. 5-Methyltetrahydrofolate:L-homocysteine S-methyltransferase (MNXR3495_i), EC 2.1.1.13, 2.1.1.14
   L-methionine zwitterion + (6S)-5,6,7,8-tetrahydrofolate <-> homocysteine zwitterion + 5-methyltetrahydrofolate(2-)  (intracellular)
   Genes: CEA_G0591 or CEA_G0300 or CEA_G3351

12. 10-Formyltetrahydrofolate:L-methionyl-tRNA N-formyltransferase (MNXR55425_i), EC 2.1.2.9
   (6S)-5,6,7,8-tetrahydrofolate + N-formylmethionyl-tRNA(fMet) <-> 10-formyltetrahydrofolate(2-) + Met-tRNA(Met)  (intracellular)
   Genes: CEA_G1736

13. 5,10-Methenyltetrahydrofolate 5-hydrolase (decyclizing) (MNXR3641_i), EC 3.5.4.9, 6.3.4.3
   H2O + (6R)-5,10-methenyltetrahydrofolate <-> H(+) + 10-formyltetrahydrofolate(2-)  (intracellular)
   Genes: CEA_G2097

14. Formate:tetrahydrofolate ligase (ADP-forming) (MNXR2319_i), EC 3.5.4.9, 6.3.4.3
   ATP + formate + (6S)-5,6,7,8-tetrahydrofolate <-> 10-formyltetrahydrofolate(2-) + ADP + phosphate  (intracellular)
   Genes: CEA_G3205 or CEA_G1409 or CEA_G1410 or CEA_G2459

15. 5,6,7,8-tetrahydrofolate:NAD+ oxidoreductase (MNXR14706_i), EC 1.5.1.3
   2 H(+) + 2 NADH(2-) + folate <-> (6S)-5,6,7,8-tetrahydrofolate + 2 NAD(+)  (intracellular)
   Genes: CEA_G3010

16. 5,10-methylenetetrahydrofolate:NAD+ oxidoreductase (MNXR3643_i), EC 1.5.1.15, 1.5.1.5
   (6R)-5,10-methylenetetrahydrofolate + NAD(+) <-> NADH(2-) + (6R)-5,10-methenyltetrahydrofolate  (intracellular)
   Genes: CEA_G2097

17. 5-Formyltetrahydrofolate cyclo-ligase (ADP-forming) (MNXR55443_i), EC 6.3.3.2
   H(+) + ATP + 5-Formyltetrahydrofolate <-> H(+) + (6R)-5,10-methenyltetrahydrofolate + ADP + phosphate  (intracellular)
   Genes: CEA_G1101

18. 5,6,7,8-tetrahydrofolate:NADP+ oxidoreductase (MNXR14707_i), EC 1.5.1.3
   2 H(+) + 2 NADPH + folate <-> 2 NADP(+) + (6S)-5,6,7,8-tetrahydrofolate  (intracellular)
   Genes: CEA_G3010

19. 5,10-Methylenetetrahydrofolate:D-alanine 2-hydroxymethyltransferase (MNXR14750_i), EC 2.1.2.7
   D-alanine zwitterion + (6R)-5,10-methylenetetrahydrofolate + H2O <-> 2-methylserine zwitterion + (6S)-5,6,7,8-tetrahydrofolate  (intracellular)
   Genes: CEA_G2279

20. S-aminomethyldihydrolipoylprotein:(6S)-tetrahydrofolate aminomethyltransferase (ammonia-forming) (MNXR55550_i), EC 2.1.2.10
   NH4(+) + dihydrolipoylprotein + (6R)-5,10-methylenetetrahydrofolate <-> (6S)-5,6,7,8-tetrahydrofolate + S(8)-aminomethyldihydrolipoylprotein  (intracellular)
   Genes: CEA_G2279